Purine and Pyrimidine Biosynthesis in an organism or community that the file does not name
Subsystem of SRR9275541.asm1 (Gibbons-Lab/2021_microbiome_course_data), a genome-scale metabolic model of an organism or community that the file does not name. It holds 28 reactions and 32 genes.
The model file names no subsystems; reactions are grouped by the subsystem or pathway that their identifiers have in BiGG, VMH, KEGG or MetaCyc, so a group may be only a fragment of its pathway.

1. Adenylosuccinate synthase, EC 6.3.4.4
   L-Aspartate + GTP + IMP → N6-(1,2-Dicarboxyethyl)-AMP + GDP + 2 H+ + Phosphate  (cytosol)
   Genes: k141_163_7

2. Adenylsuccinate lyase, EC 4.3.2.2
   N6-(1,2-Dicarboxyethyl)-AMP ⇌ AMP + Fumarate  (cytosol)
   Genes: k141_58_9

3. Adenylosuccinate lyase, EC 4.3.2.2
   (S)-2-[5-Amino-1-(5-phospho-D-ribosyl)imidazole-4-carboxamido]succinate ⇌ 5-Amino-1-(5-Phospho-D-ribosyl)imidazole-4-carboxamide + Fumarate  (cytosol)
   Genes: k141_58_9

4. Phosphoribosylaminoimidazolecarboxamide formyltransferase, EC 2.1.2.3
   10-Formyltetrahydrofolate + 5-Amino-1-(5-Phospho-D-ribosyl)imidazole-4-carboxamide ⇌ 5-Formamido-1-(5-phospho-D-ribosyl)imidazole-4-carboxamide + 5,6,7,8-Tetrahydrofolate  (cytosol)
   Genes: k141_58_75 or k141_79_149

5. IMP cyclohydrolase, EC 2.1.2.3, 3.5.4.10
   H2O + IMP ⇌ 5-Formamido-1-(5-phospho-D-ribosyl)imidazole-4-carboxamide  (cytosol)
   Genes: k141_58_75 or k141_79_149

6. Phosphoribosylglycinamide formyltransferase, EC 2.1.2.2
   10-Formyltetrahydrofolate + N1-(5-Phospho-D-ribosyl)glycinamide ⇌ N2-Formyl-N1-(5-phospho-D-ribosyl)glycinamide + H+ + 5,6,7,8-Tetrahydrofolate  (cytosol)
   Genes: k141_158_7 or k141_159_125 or k141_159_80 or k141_201_42

7. Phosphoribosylformylglycinamidine synthase, EC 6.3.5.3
   ATP + N2-Formyl-N1-(5-phospho-D-ribosyl)glycinamide + L-Glutamine + H2O → ADP + 2-(Formamido)-N1-(5-phospho-D-ribosyl)acetamidine + L-Glutamate + 2 H+ + Phosphate  (cytosol)
   Genes: k141_136_71

8. Phosphoribosylaminoimidazole synthase, EC 6.3.3.1
   ATP + 2-(Formamido)-N1-(5-phospho-D-ribosyl)acetamidine → ADP + 5-amino-1-(5-phospho-D-ribosyl)imidazole + H+ + Phosphate  (cytosol)
   Genes: k141_159_80

9. Phosphoribosylaminoimidazole carboxylase, EC 6.3.4.18
   5-amino-1-(5-phospho-D-ribosyl)imidazole + ATP + Bicarbonate → 5-phosphoribosyl-5-carboxyaminoimidazole + ADP + H+ + Phosphate  (cytosol)
   Genes: k141_201_42 or k141_74_15

10. Phosphoribosylaminoimidazole carboxylase (mutase rxn), EC 5.4.99.18
   5-amino-1-(5-phospho-D-ribosyl)imidazole-4-carboxylate ⇌ 5-phosphoribosyl-5-carboxyaminoimidazole  (cytosol)
   Genes: k141_74_15

11. Fumarate dependent DHORD, EC 1.3.98.1
   (S)-Dihydroorotate + Fumarate → Orotate + Succinate  (cytosol)
   Genes: k141_158_25 or k141_41_78

12. Orotate phosphoribosyltransferase, EC 2.4.2.10
   Orotidine 5'-phosphate + Diphosphate ⇌ Orotate + 5-Phospho-alpha-D-ribose 1-diphosphate  (cytosol)
   Genes: k141_159_284

13. Glutamine phosphoribosyldiphosphate amidotransferase, EC 2.4.2.14
   L-Glutamine + H2O + 5-Phospho-alpha-D-ribose 1-diphosphate → L-Glutamate + Diphosphate + 5-Phospho-beta-D-ribosylamine  (cytosol)
   Genes: k141_114_60 or k141_158_163

14. Phosphoribosylglycinamide synthase, EC 6.3.4.13
   ATP + Glycine + 5-Phospho-beta-D-ribosylamine ⇌ ADP + N1-(5-Phospho-D-ribosyl)glycinamide + H+ + Phosphate  (cytosol)
   Genes: k141_159_80

15. GAR transformylase-T, EC 2.1.2.-
   ATP + Formate + N1-(5-Phospho-D-ribosyl)glycinamide → ADP + N2-Formyl-N1-(5-phospho-D-ribosyl)glycinamide + H+ + Phosphate  (cytosol)
   Genes: k141_159_125 or k141_201_42

16. Aspartate carbamoyltransferase, EC 2.1.3.2
   L-Aspartate + Carbamoyl phosphate → N-Carbamoyl-L-aspartate + H+ + Phosphate  (cytosol)
   Genes: k141_158_161 or k141_41_109 or (k141_101_112 and k141_41_109)

17. Dihydroorotase, EC 3.5.2.3
   (S)-Dihydroorotate + H2O ⇌ N-Carbamoyl-L-aspartate + H+  (cytosol)
   Genes: k141_101_112 or k141_158_161 or k141_169_71

18. CTP synthase (glutamine), EC 6.3.4.2
   ATP + L-Glutamine + H2O + UTP → ADP + CTP + L-Glutamate + 2 H+ + Phosphate  (cytosol)
   Genes: k141_182_22

19. Dihydoorotic acid dehydrogenase (quinone8)
   (S)-Dihydroorotate + Ubiquinone-8 → Orotate + Ubiquinol-8  (cytosol)
   Genes: k141_41_79 or (k141_41_78 and k141_41_79)

20. Dihydroorotic acid (menaquinone-8)
   (S)-Dihydroorotate + Menaquinone 8 → Menaquinol 8 + Orotate  (cytosol)
   Genes: k141_41_78 and k141_41_79

21. Dihydoorotic acid dehydrogenase  irreversible, EC 1.3.99.11
   (S)-Dihydroorotate + O2 → Hydrogen peroxide + Orotate  (cytosol)
   Genes: k141_41_78 and k141_41_79

22. IMP dehydrogenase, EC 1.1.1.205
   H2O + IMP + NAD+ → H+ + NADH + Xanthosine 5'-phosphate  (cytosol)
   Genes: k141_29_18 or k141_79_249

23. GMP synthase, EC 6.3.5.2
   ATP + Ammonium + Xanthosine 5'-phosphate → AMP + GMP + 2 H+ + Diphosphate  (cytosol)
   Genes: k141_164_46 or k141_164_47

24. Guanylate kinase  GMPdATP, EC 2.7.4.8
   DATP + GMP ⇌ DADP + GDP  (cytosol)
   Genes: k141_58_28

25. GMP synthase, EC 6.3.5.2
   ATP + L-Glutamine + H2O + Xanthosine 5'-phosphate → AMP + L-Glutamate + GMP + 2 H+ + Diphosphate  (cytosol)
   Genes: k141_164_46 or k141_164_47

26. Orotidine-5'-phosphate decarboxylase, EC 4.1.1.23
   H+ + Orotidine 5'-phosphate → CO2 + UMP  (cytosol)
   Genes: k141_136_88

27. Phosphoribosylaminoimidazolesuccinocarboxamide synthase, EC 6.3.2.6
   5-amino-1-(5-phospho-D-ribosyl)imidazole-4-carboxylate + L-Aspartate + ATP → (S)-2-[5-Amino-1-(5-phospho-D-ribosyl)imidazole-4-carboxamido]succinate + ADP + H+ + Phosphate  (cytosol)
   Genes: k141_153_80

28. YUMP synthetase
   Alpha-D-Ribose 5-phosphate + Uracil ⇌ H2O + Pseudouridine 5 phosphate  (cytosol)
   Genes: k141_153_83 or k141_159_4 or (k141_121_86 and k141_58_10)